Pathway: Biosynthesis of cofactors - Aerococcus loyolae
KEGG pathway aloy01240
Organism: Aerococcus loyolae (Prokaryotes > Bacteria > Bacilli > Aerococcus)
The steps and any description are KEGG's general ones. This genome's genes are matched to them by orthology.
Class: Pathway map

[Cobalamin biosynthesis, anaerobic, uroporphyrinogen III => sirohydrochlorin => cobyrinate a,c-diamide (module M00924, complete in this genome)]
1. Uroporphyrinogen III => Precorrin 2. 2 S-Adenosyl-L-methionine + Uroporphyrinogen III <=> 2 S-Adenosyl-L-homocysteine + Precorrin 2 (R03194, EC 2.1.1.107). Catalysed by uroporphyrinogen III methyltransferase / synthase: cobA (CJ190_001475).
2. Precorrin 2 => Sirohydrochlorin. Precorrin 2 + NAD+ <=> Sirohydrochlorin + NADH + H+ (R03947, EC 1.3.1.76). Catalysed by precorrin-2 dehydrogenase: CJ190_001500.
3. Sirohydrochlorin => Cobalt-sirohydrochlorin. Sirohydrochlorin + Cobalt ion <=> Cobalt-sirohydrochlorin + 2 H+ (R05807, EC 4.99.1.3). Catalysed by sirohydrochlorin cobaltochelatase: CJ190_001480.
4. Cobalt-sirohydrochlorin => Cobalt-factor III. Cobalt-sirohydrochlorin + S-Adenosyl-L-methionine <=> Cobalt-factor III + S-Adenosyl-L-homocysteine (R05808, EC 2.1.1.151). Catalysed by precorrin-2/cobalt-factor-2 C20-methyltransferase: cobI (CJ190_001485).
5. Cobalt-factor III => Cobalt-precorrin 4. S-Adenosyl-L-methionine + Cobalt-factor III + Reduced acceptor <=> S-Adenosyl-L-homocysteine + Cobalt-precorrin 4 + Acceptor (R11580, EC 2.1.1.272). Catalysed by precorrin-3B C17-methyltransferase / cobalt-factor III methyltransferase: cobJ (CJ190_001465).
6. Cobalt-precorrin 4 => Cobalt-precorrin 5A. Cobalt-precorrin 4 + S-Adenosyl-L-methionine <=> Cobalt-precorrin 5A + S-Adenosyl-L-homocysteine (R05810, EC 2.1.1.271). Catalysed by precorrin-4/cobalt-precorrin-4 C11-methyltransferase: CJ190_001455.
7. Cobalt-precorrin 5A => Cobalt-precorrin 5B. Cobalt-precorrin 5A + H2O <=> Cobalt-precorrin 5B + Acetaldehyde (R07772, EC 3.7.1.12). Catalysed by cobalt-precorrin 5A hydrolase: CJ190_001460.
8. Cobalt-precorrin 5B => Cobalt-precorrin 6. Cobalt-precorrin 5B + S-Adenosyl-L-methionine <=> Cobalt-precorrin 6 + S-Adenosyl-L-homocysteine (R07773, EC 2.1.1.195). Catalysed by cobalt-precorrin-5B (C1)-methyltransferase: cbiD (CJ190_001440).
9. Cobalt-precorrin 6 => Cobalt-dihydro-precorrin 6. Cobalt-precorrin 6 + NADH + H+ <=> Cobalt-dihydro-precorrin 6 + NAD+ (R05812, EC 1.3.1.106). Catalysed by precorrin-6A/cobalt-precorrin-6A reductase: cobK (CJ190_001470).
10. Cobalt-dihydro-precorrin 6 => Cobalt-precorrin 7. Cobalt-dihydro-precorrin 6 + S-Adenosyl-L-methionine <=> Cobalt-precorrin 7 + S-Adenosyl-L-homocysteine + CO2 (R07774, EC 2.1.1.196). Catalysed by cobalt-precorrin-6B (C15)-methyltransferase: CJ190_001450.
11. Cobalt-precorrin 7 => Cobalt-precorrin 8. Cobalt-precorrin 7 + S-Adenosyl-L-methionine <=> Cobalt-precorrin 8 + S-Adenosyl-L-homocysteine (R07775, EC 2.1.1.289). Catalysed by cobalt-precorrin-7 (C5)-methyltransferase: cbiE (CJ190_001445).
12. Cobalt-precorrin 8 <=> Cobyrinate (R05814, EC 5.4.99.60). Catalysed by precorrin-8X/cobalt-precorrin-8 methylmutase: CJ190_001435.
13. Cobyrinate => Cob(II)yrinate a,c diamide. Cobyrinate + 2 L-Glutamine + 2 ATP + 2 H2O <=> Cob(II)yrinate a,c diamide + 2 L-Glutamate + 2 ADP + 2 Orthophosphate (R05815, EC 6.3.5.11). Catalysed by cobyrinic acid a,c-diamide synthase: CJ190_001430.

[Coenzyme A biosynthesis, pantothenate => CoA (module M00120, complete in this genome)]
1. Pantothenate => D-4'-Phosphopantothenate. ATP + Pantothenate <=> ADP + D-4'-Phosphopantothenate (R03018, EC 2.7.1.33). Catalysed by type I pantothenate kinase: coaA (CJ190_003835).
2. D-4'-Phosphopantothenate => (R)-4'-Phosphopantothenoyl-L-cysteine. CTP + D-4'-Phosphopantothenate + L-Cysteine <=> CMP + Diphosphate + (R)-4'-Phosphopantothenoyl-L-cysteine (R04231, EC 6.3.2.5). Catalysed by phosphopantothenoylcysteine decarboxylase / phosphopantothenate---cysteine ligase: coaBC (CJ190_002085).
3. (R)-4'-Phosphopantothenoyl-L-cysteine => Pantetheine 4'-phosphate. (R)-4'-Phosphopantothenoyl-L-cysteine <=> Pantetheine 4'-phosphate + CO2 (R03269, EC 4.1.1.36). Catalysed by phosphopantothenoylcysteine decarboxylase / phosphopantothenate---cysteine ligase: coaBC.
4. Pantetheine 4'-phosphate => Dephospho-CoA. ATP + Pantetheine 4'-phosphate <=> Diphosphate + Dephospho-CoA (R03035, EC 2.7.7.3). Catalysed by pantetheine-phosphate adenylyltransferase: coaD (CJ190_001855).
5. Dephospho-CoA => CoA. ATP + Dephospho-CoA <=> ADP + CoA (R00130, EC 2.7.1.24). Catalysed by dephospho-CoA kinase: coaE (CJ190_002680).

[C1-unit interconversion, prokaryotes (module M00140, complete in this genome)]
1. Tetrahydrofolate => 5,10-Methylenetetrahydrofolate. 5,10-Methylenetetrahydrofolate + Glycine + H2O <=> Tetrahydrofolate + L-Serine (R00945, EC 2.1.2.1). Catalysed by glycine hydroxymethyltransferase: glyA (CJ190_003780).
2. 5,10-Methylenetetrahydrofolate <=> 5,10-Methenyltetrahydrofolate. 5,10-Methylenetetrahydrofolate + NADP+ <=> 5,10-Methenyltetrahydrofolate + NADPH (R01220, EC 1.5.1.5). Catalysed by methylenetetrahydrofolate dehydrogenase (NADP+) / methenyltetrahydrofolate cyclohydrolase: CJ190_005700.
3. 5,10-Methenyltetrahydrofolate <=> 10-Formyltetrahydrofolate. 5,10-Methenyltetrahydrofolate + H2O <=> 10-Formyltetrahydrofolate + H+ (R01655, EC 3.5.4.9). Catalysed by methylenetetrahydrofolate dehydrogenase (NADP+) / methenyltetrahydrofolate cyclohydrolase: CJ190_005700.
4. 10-Formyltetrahydrofolate => Tetrahydrofolate. Tetrahydrofolate + Formate + ATP <=> ADP + Orthophosphate + 10-Formyltetrahydrofolate (R00943, EC 6.3.4.3). Catalysed by formate--tetrahydrofolate ligase: CJ190_004400.

[Cobalamin biosynthesis, cobyrinate a,c-diamide => cobalamin (module M00122, partly present)]
1. Cob(II)yrinate a,c diamide => Adenosyl cobyrinate a,c diamide. 2 ATP + 2 Cob(II)yrinate a,c diamide + [Reduced NADPH---hemoprotein reductase] <=> 2 Triphosphate + 2 Adenosyl cobyrinate a,c diamide + [Oxidized NADPH---hemoprotein reductase] (R12184, EC 2.5.1.17). Catalysed by cob(I)alamin adenosyltransferase: CJ190_001495, CJ190_007695.
2. Adenosyl cobyrinate a,c diamide => Adenosyl cobyrinate hexaamide. Adenosyl cobyrinate a,c diamide + 4 L-Glutamine + 4 ATP + 4 H2O <=> Adenosyl cobyrinate hexaamide + 4 L-Glutamate + 4 Orthophosphate + 4 ADP (R05225, EC 6.3.5.10). Catalysed by adenosylcobyric acid synthase: CJ190_001490.
3. Adenosyl cobyrinate hexaamide => Adenosyl cobinamide. ATP + Adenosyl cobyrinate hexaamide + (R)-1-Aminopropan-2-ol <=> ADP + Orthophosphate + Adenosyl cobinamide (R07302, EC 6.3.1.10). Catalysed by adenosylcobinamide-phosphate synthase: cbiB (CJ190_001410).
4. Adenosyl cobinamide => Adenosyl cobinamide phosphate. Adenosyl cobinamide + ATP <=> Adenosyl cobinamide phosphate + ADP (R05221, EC 2.7.1.156). Catalysed by adenosylcobinamide kinase / adenosylcobinamide-phosphate guanylyltransferase: CJ190_001390. Alternatively: Adenosyl cobinamide + GTP <=> Adenosyl cobinamide phosphate + GDP (R06558, EC 2.7.1.156). Catalysed by adenosylcobinamide kinase / adenosylcobinamide-phosphate guanylyltransferase: CJ190_001390.
  Alternative to steps 3-4: Adenosyl cobyrinate hexaamide => Adenosyl cobinamide phosphate. Adenosyl cobyrinate hexaamide + D-1-Aminopropan-2-ol O-phosphate + ATP <=> Adenosyl cobinamide phosphate + ADP + Orthophosphate (R06529, EC 6.3.1.10). Catalysed by adenosylcobinamide-phosphate synthase: cbiB.
5. Adenosyl cobinamide phosphate => Adenosine-GDP-cobinamide. Adenosyl cobinamide phosphate + GTP <=> Adenosine-GDP-cobinamide + Diphosphate (R05222, EC 2.7.7.62). Catalysed by adenosylcobinamide kinase / adenosylcobinamide-phosphate guanylyltransferase: CJ190_001390.
6. New starting compound: Dimethylbenzimidazole => N1-(5-Phospho-alpha-D-ribosyl)-5,6-dimethylbenzimidazole. Reaction R04148. No gene is listed for this step.
7. N1-(5-Phospho-alpha-D-ribosyl)-5,6-dimethylbenzimidazole => alpha-Ribazole. Reaction R04594. No gene is listed for this step.
8. Adenosine-GDP-cobinamide + alpha-Ribazole => Cobamide coenzyme. Cobamide coenzyme + GMP <=> Adenosine-GDP-cobinamide + alpha-Ribazole (R05223, EC 2.7.8.26). Catalysed by adenosylcobinamide-GDP ribazoletransferase: cobS (CJ190_001395).

[Cobalamin biosynthesis, aerobic, uroporphyrinogen III => precorrin 2 => cobyrinate a,c-diamide (module M00925, partly present)]
1. Uroporphyrinogen III => Precorrin 2. Reaction R03194 (cobA), as in step 1 of module M00924.
2. Precorrin 2 => Precorrin 3A. S-Adenosyl-L-methionine + Precorrin 2 <=> S-Adenosyl-L-homocysteine + Precorrin 3A + H+ (R03948, EC 2.1.1.130). Catalysed by precorrin-2/cobalt-factor-2 C20-methyltransferase: cobI.
3. Precorrin 3A => Precorrin 3B. Reaction R05217. No gene is listed for this step.
4. Precorrin 3B => Precorrin 4. S-Adenosyl-L-methionine + Precorrin 3B <=> S-Adenosyl-L-homocysteine + Precorrin 4 (R05180, EC 2.1.1.131). Catalysed by precorrin-3B C17-methyltransferase / cobalt-factor III methyltransferase: cobJ.
5. Precorrin 4 => Precorrin 5. S-Adenosyl-L-methionine + Precorrin 4 <=> S-Adenosyl-L-homocysteine + Precorrin 5 (R05181, EC 2.1.1.133). Catalysed by precorrin-4/cobalt-precorrin-4 C11-methyltransferase: CJ190_001455.
6. Precorrin 5 => Precorrin 6X. Reaction R05219. No gene is listed for this step.
7. Precorrin 6X => Precorrin 6Y. Precorrin 6Y + NADP+ <=> Precorrin 6X + NADPH + H+ (R05150, EC 1.3.1.54). Catalysed by precorrin-6A/cobalt-precorrin-6A reductase: cobK.
8. Precorrin 6Y => Precorrin 8X. Reaction R05149. No gene is listed for this step.
9. Precorrin 8X <=> Hydrogenobyrinate (R05177, EC 5.4.99.61). Catalysed by precorrin-8X/cobalt-precorrin-8 methylmutase: CJ190_001435.
10. Hydrogenobyrinate => Hydrogenobyrinate a,c diamide. Hydrogenobyrinate + 2 L-Glutamine + 2 ATP + 2 H2O <=> Hydrogenobyrinate a,c diamide + 2 Orthophosphate + 2 L-Glutamate + 2 ADP (R05224, EC 6.3.5.9). Catalysed by cobyrinic acid a,c-diamide synthase: CJ190_001430.
11. Hydrogenobyrinate a,c diamide => Cob(II)yrinate a,c diamide. Reaction R05227. No gene is listed for this step.

[De novo pyrimidine biosynthesis, glutamine (+ PRPP) => UMP (module M00051, partly present)]
1. L-Glutamine => Carbamoyl phosphate. 2 ATP + L-Glutamine + HCO3- + H2O <=> 2 ADP + Orthophosphate + L-Glutamate + Carbamoyl phosphate (R00575, EC 6.3.5.5). Catalysed by carbamoyl-phosphate synthase large subunit: carB (CJ190_004000); carbamoyl-phosphate synthase small subunit: CJ190_003995.
2. Carbamoyl phosphate => N-Carbamoyl-L-aspartate. Carbamoyl phosphate + L-Aspartate <=> Orthophosphate + N-Carbamoyl-L-aspartate (R01397, EC 2.1.3.2). Catalysed by aspartate carbamoyltransferase catalytic subunit: CJ190_004005.
3. N-Carbamoyl-L-aspartate => (S)-Dihydroorotate. (S)-Dihydroorotate + H2O <=> N-Carbamoyl-L-aspartate (R01993, EC 3.5.2.3). Catalysed by dihydroorotase: CJ190_004010.
4. (S)-Dihydroorotate => Orotate. (S)-Dihydroorotate + NAD+ <=> Orotate + H+ + NADH (R01869, EC 1.3.1.14). Catalysed by dihydroorotate dehydrogenase (NAD+) catalytic subunit: CJ190_004015.
5. Orotate + 5-Phospho-alpha-D-ribose 1-diphosphate => Orotidine 5'-phosphate. Orotidine 5'-phosphate + Diphosphate <=> Orotate + 5-Phospho-alpha-D-ribose 1-diphosphate (R01870, EC 2.4.2.10). Catalysed by orotate phosphoribosyltransferase: pyrE (CJ190_003705).
6. Orotidine 5'-phosphate => UMP. Orotidine 5'-phosphate <=> UMP + CO2 (R00965, EC 4.1.1.23). Catalysed by orotidine-5'-phosphate decarboxylase: pyrF (CJ190_003700).

[Pimeloyl-ACP biosynthesis, BioC-BioH pathway, malonyl-ACP => pimeloyl-ACP (module M00572, partly present)]
1. Malonyl-[acyl-carrier protein] => Malonyl-[acp] methyl ester. Reaction R09543. No gene is listed for this step.
2. Malonyl-[acp] methyl ester => 3-Ketoglutaryl-[acp] methyl ester. Malonyl-[acp] methyl ester + Malonyl-[acyl-carrier protein] <=> 3-Ketoglutaryl-[acp] methyl ester + CO2 + Acyl-carrier protein (R10115, EC 2.3.1.179). Catalysed by 3-oxoacyl-[acyl-carrier-protein] synthase II: fabF (CJ190_005010).
3. 3-Ketoglutaryl-[acp] methyl ester => 3-Hydroxyglutaryl-[acp] methyl ester. 3-Ketoglutaryl-[acp] methyl ester + NADPH + H+ <=> 3-Hydroxyglutaryl-[acp] methyl ester + NADP+ (R10116, EC 1.1.1.100). Catalysed by 3-oxoacyl-[acyl-carrier protein] reductase: fabG (CJ190_004205), fabG (CJ190_005015).
4. 3-Hydroxyglutaryl-[acp] methyl ester => Enoylglutaryl-[acp] methyl ester. 3-Hydroxyglutaryl-[acp] methyl ester <=> Enoylglutaryl-[acp] methyl ester + H2O (R10117, EC 4.2.1.59). Catalysed by 3-hydroxyacyl-[acyl-carrier-protein] dehydratase: fabZ (CJ190_005000).
5. Enoylglutaryl-[acp] methyl ester => Glutaryl-[acp] methyl ester. Reaction R10118. No gene is listed for this step.
6. Glutaryl-[acp] methyl ester => 3-Ketopimeloyl-[acp] methyl ester. Glutaryl-[acp] methyl ester + Malonyl-[acyl-carrier protein] <=> 3-Ketopimeloyl-[acp] methyl ester + CO2 + Acyl-carrier protein (R10119, EC 2.3.1.179). Catalysed by 3-oxoacyl-[acyl-carrier-protein] synthase II: fabF.
7. 3-Ketopimeloyl-[acp] methyl ester => 3-Hydroxypimeloyl-[acp] methyl ester. 3-Ketopimeloyl-[acp] methyl ester + NADPH + H+ <=> 3-Hydroxypimeloyl-[acp] methyl ester + NADP+ (R10120, EC 1.1.1.100). Catalysed by 3-oxoacyl-[acyl-carrier protein] reductase: fabG.
8. 3-Hydroxypimeloyl-[acp] methyl ester => Enoylpimeloyl-[acp] methyl ester. 3-Hydroxypimeloyl-[acp] methyl ester <=> Enoylpimeloyl-[acp] methyl ester + H2O (R10121, EC 4.2.1.59). Catalysed by 3-hydroxyacyl-[acyl-carrier-protein] dehydratase: fabZ.
9. Enoylpimeloyl-[acp] methyl ester => Pimeloyl-[acyl-carrier protein] methyl ester. Reaction R10122. No gene is listed for this step.
10. Pimeloyl-[acyl-carrier protein] methyl ester => Pimeloyl-[acyl-carrier protein]. Reaction R09725. No gene is listed for this step.

[Adenine ribonucleotide biosynthesis, IMP => ADP,ATP (module M00049, partly present)]
1. IMP => N6-(1,2-Dicarboxyethyl)-AMP. GTP + IMP + L-Aspartate <=> GDP + Orthophosphate + N6-(1,2-Dicarboxyethyl)-AMP (R01135, EC 6.3.4.4). Catalysed by adenylosuccinate synthase: CJ190_001055.
2. N6-(1,2-Dicarboxyethyl)-AMP => AMP. N6-(1,2-Dicarboxyethyl)-AMP <=> Fumarate + AMP (R01083, EC 4.3.2.2). Catalysed by adenylosuccinate lyase: purB (CJ190_001060), purB (CJ190_005185).
3. AMP => ADP. ATP + AMP <=> 2 ADP (R00127, EC 2.7.4.3). Catalysed by adenylate kinase: CJ190_007110.
4. ADP => ATP. Reaction R00331. No gene is listed for this step.

[NAD biosynthesis, aspartate => quinolinate => NAD (module M00115, partly present)]
1. L-Aspartate => Iminoaspartate. Reaction R00481 or R07410 or R07407. No gene is listed for this step.
2. Iminoaspartate => Quinolinate. Reaction R04292. No gene is listed for this step.
3. Quinolinate => Nicotinate D-ribonucleotide. Nicotinate D-ribonucleotide + Diphosphate + CO2 <=> Quinolinate + 5-Phospho-alpha-D-ribose 1-diphosphate (R03348, EC 2.4.2.19). Catalysed by nicotinate-nucleotide pyrophosphorylase (carboxylating): nadC (CJ190_000310).
4. Nicotinate D-ribonucleotide => Deamino-NAD+. ATP + Nicotinate D-ribonucleotide <=> Diphosphate + Deamino-NAD+ (R03005, EC 2.7.7.18). Catalysed by nicotinate-nucleotide adenylyltransferase: CJ190_002935.
5. Deamino-NAD+ => NAD+. ATP + Deamino-NAD+ + Ammonia <=> AMP + Diphosphate + NAD+ (R00189, EC 6.3.1.5). Catalysed by NAD+ synthase: nadE (CJ190_007845).

[Glutathione biosynthesis, glutamate => glutathione (module M00118, partly present)]
1. L-Glutamate => gamma-L-Glutamyl-L-cysteine. ATP + L-Glutamate + L-Cysteine <=> ADP + Orthophosphate + gamma-L-Glutamyl-L-cysteine (R00894, EC 6.3.2.2). Catalysed by glutamate---cysteine ligase: gshAB (CJ190_006145).
2. gamma-L-Glutamyl-L-cysteine => Glutathione. ATP + gamma-L-Glutamyl-L-cysteine + Glycine <=> ADP + Orthophosphate + Glutathione (R00497, EC 6.3.2.3). Catalysed by glutamate---cysteine ligase / glutathione synthase: gshAB.

[Further reactions]
  L-Glutamate => L-Glutamyl-tRNA(Glu). tRNA(Glu) + L-Glutamate + ATP <=> L-Glutamyl-tRNA(Glu) + Diphosphate + AMP (R05578, EC 6.1.1.24). Catalysed by nondiscriminating glutamyl-tRNA synthetase: gltX (CJ190_007910).
  Porphobilinogen => Hydroxymethylbilane. 4 Porphobilinogen + H2O <=> Hydroxymethylbilane + 4 Ammonia (R00084, EC 2.5.1.61). Catalysed by hydroxymethylbilane synthase: hemC (CJ190_001505).
  Hydroxymethylbilane => Uroporphyrinogen III. Hydroxymethylbilane <=> Uroporphyrinogen III + H2O (R03165, EC 4.2.1.75). Catalysed by uroporphyrinogen III methyltransferase / synthase: cobA.
  Riboflavin => FMN. ATP + Riboflavin <=> ADP + FMN (R00549, EC 2.7.1.26). Catalysed by riboflavin kinase / FMN adenylyltransferase: ribF (CJ190_004355).
  FMN => FAD. ATP + FMN <=> Diphosphate + FAD (R00161, EC 2.7.7.2). Catalysed by riboflavin kinase / FMN adenylyltransferase: ribF.
  Adenylyl-[sulfur-carrier protein] => Thiocarboxy-[sulfur-carrier protein]. [Enzyme]-S-sulfanylcysteine + Adenylyl-[sulfur-carrier protein] + Reduced acceptor <=> AMP + Thiocarboxy-[sulfur-carrier protein] + [Enzyme]-cysteine + Acceptor (R07461, EC 2.8.1.4). Catalysed by tRNA uracil 4-sulfurtransferase: thiI (CJ190_003095).
  4-Amino-2-methyl-5-(phosphooxymethyl)pyrimidine => 4-Amino-5-hydroxymethyl-2-methylpyrimidine diphosphate. ATP + 4-Amino-2-methyl-5-(phosphooxymethyl)pyrimidine <=> ADP + 4-Amino-5-hydroxymethyl-2-methylpyrimidine diphosphate (R04509, EC 2.7.4.7). Catalysed by hydroxymethylpyrimidine/phosphomethylpyrimidine kinase: thiD (CJ190_000335).
  6-(Hydroxymethyl)-7,8-dihydropterin => Dihydropteroate. 6-(Hydroxymethyl)-7,8-dihydropterin + 4-Aminobenzoate <=> Dihydropteroate + H2O (R03066, EC 2.5.1.15). Catalysed by dihydropteroate synthase: folP (CJ190_004530).
  6-Hydroxymethyl-7,8-dihydropterin diphosphate => Dihydropteroate. 6-Hydroxymethyl-7,8-dihydropterin diphosphate + 4-Aminobenzoate <=> Diphosphate + Dihydropteroate (R03067, EC 2.5.1.15). Catalysed by dihydropteroate synthase: folP.
  Dihydropteroate => Dihydrofolate. ATP + Dihydropteroate + L-Glutamate <=> ADP + Orthophosphate + Dihydrofolate (R02237, EC 6.3.2.12, 6.3.2.17). Catalysed by dihydrofolate synthase / folylpolyglutamate synthase: CJ190_006500.
  Dihydrofolate <=> Tetrahydrofolate. Tetrahydrofolate + NAD+ <=> Dihydrofolate + NADH + H+ (R00936, EC 1.5.1.3). Catalysed by dihydrofolate reductase: CJ190_004415.
  Dihydrofolate <=> Tetrahydrofolate. Tetrahydrofolate + NADP+ <=> Dihydrofolate + NADPH + H+ (R00939, EC 1.5.1.3). Catalysed by dihydrofolate reductase: CJ190_004415.
  D-Glucose 1-phosphate => UDP-glucose. UTP + D-Glucose 1-phosphate <=> Diphosphate + UDP-glucose (R00289, EC 2.7.7.9). Catalysed by UTP--glucose-1-phosphate uridylyltransferase: CJ190_006510, galU (CJ190_008020).
  UDP-glucose => UDP-glucuronate. UDP-glucose + H2O + 2 NAD+ <=> UDP-glucuronate + 2 NADH + 2 H+ (R00286, EC 1.1.1.22). Catalysed by UDPglucose 6-dehydrogenase: CJ190_005535.
  beta-D-Glucuronoside => D-Glucuronate. H2O + beta-D-Glucuronoside <=> D-Glucuronate + Alcohol (R01478, EC 3.2.1.31). Catalysed by beta-glucuronidase: uidA (CJ190_001250).
  2-Oxo-3-hydroxy-4-phosphobutanoate <=> O-Phospho-4-hydroxy-L-threonine. O-Phospho-4-hydroxy-L-threonine + 2-Oxoglutarate <=> 2-Oxo-3-hydroxy-4-phosphobutanoate + L-Glutamate (R05085, EC 2.6.1.52). Catalysed by phosphoserine aminotransferase: serC (CJ190_003650).
  2-Dehydropantoate => (R)-Pantoate. (R)-Pantoate + NADP+ <=> 2-Dehydropantoate + NADPH + H+ (R02472, EC 1.1.1.169). Catalysed by 2-dehydropantoate 2-reductase: CJ190_007615.
  Thiamine => Thiamin diphosphate. ATP + Thiamine <=> AMP + Thiamin diphosphate (R00619, EC 2.7.6.2). Catalysed by thiamine pyrophosphokinase: CJ190_002300.
  3-Aminopropanal => beta-Alanine. 3-Aminopropanal + NAD+ + H2O <=> beta-Alanine + NADH + H+ (R00904, EC 1.2.1.3). Catalysed by aldehyde dehydrogenase (NAD+): CJ190_001080, CJ190_004340.
  UMP <=> UDP. ATP + UMP <=> ADP + UDP (R00158, EC 2.7.4.22). Catalysed by uridylate kinase: pyrH (CJ190_004250).
  D-Ribose 5-phosphate + D-Glyceraldehyde 3-phosphate + L-Glutamine => Pyridoxal phosphate. D-Ribose 5-phosphate + D-Glyceraldehyde 3-phosphate + L-Glutamine <=> Pyridoxal phosphate + L-Glutamate + 3 H2O + Orthophosphate (R10089, EC 4.3.3.6). Catalysed by pyridoxal 5'-phosphate synthase pdxS subunit: pdxS (CJ190_006095); pyridoxal 5'-phosphate synthase pdxT subunit: pdxT (CJ190_006090).
  NAD+ => NADP+. ATP + NAD+ <=> ADP + NADP+ (R00104, EC 2.7.1.23). Catalysed by NAD+ kinase: CJ190_002790.
  Dihydrofolate <=> Folate. Dihydrofolate + NAD+ <=> Folate + NADH + H+ (R02235, EC 1.5.1.3). Catalysed by dihydrofolate reductase: CJ190_004415.
  Folate => Tetrahydrofolate. Tetrahydrofolate + 2 NAD+ <=> Folate + 2 NADH + 2 H+ (R00937, EC 1.5.1.3). Catalysed by dihydrofolate reductase: CJ190_004415.
  Tetrahydrofolate <=> THF-L-glutamate. ATP + Tetrahydrofolate + L-Glutamate <=> ADP + Orthophosphate + THF-L-glutamate (R00942, EC 6.3.2.17). Catalysed by dihydrofolate synthase / folylpolyglutamate synthase: CJ190_006500.
  Folate => Tetrahydrofolate. Tetrahydrofolate + 2 NADP+ <=> Folate + 2 NADPH + 2 H+ (R00940, EC 1.5.1.3). Catalysed by dihydrofolate reductase: CJ190_004415.
  Dihydrofolate <=> Folate. Dihydrofolate + NADP+ <=> Folate + NADPH + H+ (R02236, EC 1.5.1.3). Catalysed by dihydrofolate reductase: CJ190_004415.
  4-Amino-5-hydroxymethyl-2-methylpyrimidine => 4-Amino-2-methyl-5-(phosphooxymethyl)pyrimidine. ATP + 4-Amino-5-hydroxymethyl-2-methylpyrimidine <=> ADP + 4-Amino-2-methyl-5-(phosphooxymethyl)pyrimidine (R03471, EC 2.7.1.49). Catalysed by hydroxymethylpyrimidine/phosphomethylpyrimidine kinase: thiD.
  5-(2-Hydroxyethyl)-4-methylthiazole => 4-Methyl-5-(2-phosphooxyethyl)thiazole. ATP + 5-(2-Hydroxyethyl)-4-methylthiazole <=> ADP + 4-Methyl-5-(2-phosphooxyethyl)thiazole (R04448, EC 2.7.1.50). Catalysed by hydroxyethylthiazole kinase: CJ190_000325.
  Enzyme N6-(dihydrolipoyl)lysine <=> Enzyme N6-(lipoyl)lysine. Enzyme N6-(dihydrolipoyl)lysine + NAD+ <=> Enzyme N6-(lipoyl)lysine + NADH + H+ (R07618, EC 1.8.1.4). Catalysed by dihydrolipoyl dehydrogenase: lpdA (CJ190_002110), CJ190_002510, lpdA (CJ190_009200).
  Pyridoxal <=> Pyridoxal phosphate. ATP + Pyridoxal <=> ADP + Pyridoxal phosphate (R00174, EC 2.7.1.35). Catalysed by pyridoxine kinase: CJ190_006485.
  L-Methionine => S-Adenosyl-L-methionine. Orthophosphate + Diphosphate + S-Adenosyl-L-methionine <=> ATP + L-Methionine + H2O (R00177, EC 2.5.1.6). Catalysed by S-adenosylmethionine synthetase: metK (CJ190_001955).
  Nicotinate => Nicotinate D-ribonucleotide. Nicotinate D-ribonucleotide + Diphosphate + ADP + Orthophosphate <=> Nicotinate + 5-Phospho-alpha-D-ribose 1-diphosphate + ATP + H2O + H+ (R01724, EC 6.3.4.21). Catalysed by nicotinate phosphoribosyltransferase: CJ190_007850.
  Cob(I)alamin => Cobamide coenzyme. ATP + Cob(I)alamin <=> Triphosphate + Cobamide coenzyme (R01492, EC 2.5.1.17). Catalysed by cob(I)alamin adenosyltransferase: CJ190_001495, CJ190_007695.
  Pyridoxine <=> Pyridoxine phosphate. ATP + Pyridoxine <=> ADP + Pyridoxine phosphate (R01909, EC 2.7.1.35). Catalysed by pyridoxine kinase: CJ190_006485.
  L-Cysteine => [Enzyme]-S-sulfanylcysteine. [Enzyme]-cysteine + L-Cysteine <=> [Enzyme]-S-sulfanylcysteine + L-Alanine (R07460, EC 2.8.1.7). Catalysed by cysteine desulfurase: CJ190_003090, CJ190_005105.
  Octanoic acid => [Lipoyl-carrier protein E2]-N6-octanoyl-L-lysine. ATP + Octanoic acid + Lipoyl-carrier protein E2 <=> [Lipoyl-carrier protein E2]-N6-octanoyl-L-lysine + AMP + Diphosphate (R12429, EC 6.3.1.20). Catalysed by lipoate---protein ligase: CJ190_001265, CJ190_001555, CJ190_006885.
  7,8-Dihydrobiopterin => Tetrahydrobiopterin. Tetrahydrobiopterin + NADP+ <=> 7,8-Dihydrobiopterin + NADPH + H+ (R11765, EC 1.5.1.3). Catalysed by dihydrofolate reductase: CJ190_004415.
  THF-polyglutamate <=> THF-polyglutamate. ATP + THF-polyglutamate(n) + L-Glutamate <=> ADP + Orthophosphate + THF-polyglutamate(n+1) (R04241, EC 6.3.2.17). Catalysed by dihydrofolate synthase / folylpolyglutamate synthase: CJ190_006500.

[Other genes on the map]
  folK (CJ190_004535): 2-amino-4-hydroxy-6-hydroxymethyldihydropteridine diphosphokinase [K00950; EC 2.7.6.3]

[Modules complete in this genome]
  C1-unit interconversion, prokaryotes (M00140)
  Coenzyme A biosynthesis, pantothenate => CoA (M00120)
  Pyridoxal phosphate biosynthesis, R5P + glyceraldehyde-3P + glutamine => pyridoxal-P (M00916)
  Cobalamin biosynthesis, anaerobic, uroporphyrinogen III => sirohydrochlorin => cobyrinate a,c-diamide (M00924)
